One subsystem of AGORA2 Staphylococcus aureus A8796, a genome-scale metabolic model of Staphylococcus aureus A8796, version 2.01: 10 reactions and 9 genes.

reaction | equation | compartment | EC | gene rule | PMID
5aizc decarboxylase | 5-amino-1-(5-phospho-D-ribosyl)imidazole-4-carboxylate + H+ -> 5-amino-1-(5-phospho-D-ribosyl)imidazole + CO2 | cytosol | 4.1.1.21 | (SLAG_RS12040 and SLAG_RS12045) or SLAG_RS12045 or SLAG_RS12040 | -
adenosine hydrolase | Adenosine + H2O -> Adenine + D-ribose | cytosol | 3.2.2.8 | SLAG_RS08920 | -
Purine-Nucleoside Phosphorylase (Deoxyadenosine) | 2-deoxyadenosine + phosphate <-> 2-Deoxy-D-ribose 1-phosphate + Adenine | cytosol | 2.4.2.1 | SLAG_RS08370 or SLAG_RS14990 | -
Purine-Nucleoside Phosphorylase (Deoxyguanosine) | Deoxyguanosine + phosphate <-> 2-Deoxy-D-ribose 1-phosphate + Guanine | cytosol | 2.4.2.1, 2.4.2.4 | SLAG_RS14990 or SLAG_RS08370 | -
Purine-Nucleoside Phosphorylase (Deoxyinosine) | Deoxyinosine + phosphate <-> 2-Deoxy-D-ribose 1-phosphate + Hypoxanthine | cytosol | 2.4.2.1, 2.4.2.4 | SLAG_RS14990 or SLAG_RS08370 | -
Purine-Nucleoside Phosphorylase (Inosine) | Inosine + phosphate <-> Hypoxanthine + alpha-D-Ribose 1-phosphate | cytosol | 2.4.2.1, 2.4.2.15 | SLAG_RS14990 or SLAG_RS08370 | -
Purine-Nucleoside Phosphorylase (Guanosine) | Guanosine + phosphate <-> Guanine + alpha-D-Ribose 1-phosphate | cytosol | 2.4.2.1, 2.4.2.15 | SLAG_RS08370 or SLAG_RS14990 | -
5-Nucleotidase (IMP) | H2O + IMP -> Inosine + phosphate | cytosol | 3.1.3.5, 3.1.3.99 | SLAG_RS14295 | -
xanthine phosphoribosyltransferase | 5-Phospho-alpha-D-ribose 1-diphosphate + Xanthine -> Diphosphate + Xanthosine 5-phosphate | cytosol | 2.4.2.22, 2.4.2.8 | 553577.3.1636.peg | -
Xanthine phosphoribosyltransferase, reversible | Diphosphate + Xanthosine 5-phosphate <-> 5-Phospho-alpha-D-ribose 1-diphosphate + Xanthine | cytosol | 2.4.2.22, 2.4.2.8 | SLAG_RS16985 or SLAG_RS12555 | -

Genes: SLAG_RS12040, SLAG_RS12045, SLAG_RS08920, SLAG_RS14295, SLAG_RS08370, SLAG_RS14990, 553577.3.1636.peg, SLAG_RS16985, SLAG_RS12555

Subsystem: Purine catabolism